# Cardiolipin Biosynthesis CL(i-14:0/a-13:0/a-15:0/i-21:0) (SMP0060881, PW061831)

Organism: Homo sapiens
Category: Disease

## Description
Cardiolipin (CL) is an important component of the inner mitochondrial membrane where it constitutes about 20% of the total lipid composition. It is essential for the optimal function of numerous enzymes that are involved in mitochondrial energy metabolism. (Wikipedia) Cardiolipin biosynthesis occurs mainly in the mitochondria, but there also exists an alternative synthesis route for CDP-diacylglycerol that takes place in the endoplasmic reticulum. This second route may supplement this pathway. All membrane-localized enzymes are coloured dark green in the image. First, dihydroxyacetone phosphate (or glycerone phosphate) from glycolysis is used by the cytosolic enzyme glycerol-3-phosphate dehydrogenase [NAD(+)] to synthesize sn-glycerol 3-phosphate. Second, the mitochondrial outer membrane enzyme glycerol-3-phosphate acyltransferase esterifies an acyl-group to the sn-1 position of sn-glycerol 3-phosphate to form 1-acyl-sn-glycerol 3-phosphate (lysophosphatidic acid or LPA). Third, the enzyme 1-acyl-sn-glycerol-3-phosphate acyltransferase converts LPA into phosphatidic acid (PA or 1,2-diacyl-sn-glycerol 3-phosphate) by esterifying an acyl-group to the sn-2 position of the glycerol backbone. PA is then transferred to the inner mitochondrial membrane to continue cardiolipin synthesis. Fourth, magnesium-dependent phosphatidate cytidylyltransferase catalyzes the conversion of PA into CDP-diacylglycerol. Fifth, CDP-diacylglycerol--glycerol-3-phosphate 3-phosphatidyltransferase synthesizes phosphatidylglycerophosphate (PGP). Sixth, phosphatidylglycerophosphatase and protein-tyrosine phosphatase dephosphorylates PGP to form phosphatidylglycerol (PG). Last, cardiolipin synthase catalyzes the synthesis of cardiolipin by transferring a phosphatidyl group from a second CDP-diacylglycerol to PG. It requires a divalent metal cation cofactor. Newly synthesized cardiolipins undergo remodeling, a process carried out by the enzyme tafazzin. A mutated tafazzin gene disrupts this post-synthetic remodeling and causes Barth syndrome (BTHS), an X-linked human disease (PMID: 16973164). BTHS patients seem to lack acyl specificity and consequently, many potential cardiolipin species can exist (PMID: 16226238).

## Proteins
Phosphatidate cytidylyltransferase 2 (CDS2, O95674); Cardiolipin synthase (CRLS1, Q9UJA2); CDP-diacylglycerol--glycerol-3-phosphate 3-phosphatidyltransferase, mitochondrial (PGS1, Q32NB8); Glycerol-3-phosphate acyltransferase 1, mitochondrial (GPAM, Q9HCL2); Glycerol-3-phosphate dehydrogenase [NAD(+)], cytoplasmic (GPD1, P21695); Phosphatidylglycerophosphatase and protein-tyrosine phosphatase 1 (PTPMT1, Q8WUK0); 1-acyl-sn-glycerol-3-phosphate acyltransferase epsilon (AGPAT5, Q9NUQ2)

## Metabolites
Anteisotridecanoyl-CoA; CDP-DG(a-15:0/i-21:0); CDP-DG(i-14:0/a-13:0); CL(i-14:0/a-13:0/a-15:0/i-21:0); Coenzyme A; Cytidine monophosphate; Cytidine triphosphate; Dihydroxyacetone phosphate; Glycerol 3-phosphate; Hydrogen Ion; Isotetradecanoyl-CoA; LPA(i-14:0/0:0); NAD; NADH; PA(i-14:0/a-13:0); PG(i-14:0/a-13:0); PGP(i-14:0/a-13:0); Phosphate; Pyrophosphate; Water

## Reactions
1. NADH + Dihydroxyacetone phosphate + Hydrogen Ion => NAD + Glycerol 3-phosphate; catalysed by Glycerol-3-phosphate dehydrogenase [NAD(+)], cytoplasmic (GPD1)
2. Isotetradecanoyl-CoA + Glycerol 3-phosphate => Coenzyme A + LPA(i-14:0/0:0); catalysed by Glycerol-3-phosphate acyltransferase 1, mitochondrial (GPAM)
3. LPA(i-14:0/0:0) + Anteisotridecanoyl-CoA => Coenzyme A + PA(i-14:0/a-13:0); catalysed by 1-acyl-sn-glycerol-3-phosphate acyltransferase epsilon (AGPAT5)
4. Cytidine triphosphate + PA(i-14:0/a-13:0) => CDP-DG(i-14:0/a-13:0) + Pyrophosphate; catalysed by Phosphatidate cytidylyltransferase 2 (CDS2); EC 2.7.7.41
5. CDP-DG(i-14:0/a-13:0) + Glycerol 3-phosphate => Cytidine monophosphate + PGP(i-14:0/a-13:0); catalysed by CDP-diacylglycerol--glycerol-3-phosphate 3-phosphatidyltransferase, mitochondrial (PGS1); EC 2.7.8.5
6. Water + PGP(i-14:0/a-13:0) => PG(i-14:0/a-13:0) + Phosphate; catalysed by Phosphatidylglycerophosphatase and protein-tyrosine phosphatase 1 (PTPMT1)
7. CDP-DG(a-15:0/i-21:0) + PG(i-14:0/a-13:0) => CL(i-14:0/a-13:0/a-15:0/i-21:0) + Cytidine monophosphate; catalysed by Cardiolipin synthase (CRLS1)

## Linked pathways
Glycolysis via Dihydroxyacetone phosphate

## References
PMID 16678169, PMID 21173190, PMID 22409430, PMID 18238778, PMID 16460752, PMID 24549054, PMID 7772607, PMID 14702039, PMID 17974005